# De Novo Triacylglycerol Biosynthesis TG(20:0/20:4(8Z,11Z,14Z,17Z)/14:1(9Z)) (SMP0169278, PW170947)

Organism: Rattus norvegicus
Category: Metabolite Pathway / Metabolic
Propagated by homology from SMP0019389

## Summary
A triglyceride (TG, triacylglycerol, TAG, or triacylglyceride) is an ester derived from glycerol and three fatty acids. Triglycerides are the main constituents of body fat in humans and other animals, as well as vegetable fat. They are also present in the blood to enable the bidirectional transference of adipose fat and blood glucose from the liver, and are a major component of human skin oils. (Wikipedia) De novo biosynthesis of triglycerides is also known as the phosphatidic acid pathway, and it is mainly associated with the liver and adipose tissue. All membrane-localized enzymes are coloured dark green in the image. First, dihydroxyacetone phosphate (or glycerone phosphate) from glycolysis is used by the cytosolic enzyme glycerol-3-phosphate dehydrogenase [NAD(+)] to synthesize sn-glycerol 3-phosphate. Second, the mitochondrial outer membrane enzyme glycerol-3-phosphate acyltransferase esterifies an acyl-group to the sn-1 position of sn-glycerol 3-phosphate to form 1-acyl-sn-glycerol 3-phosphate (lysophosphatidic acid or LPA). The next three steps are localized to the endoplasmic reticulum membrane. The enzyme 1-acyl-sn-glycerol-3-phosphate acyltransferase converts LPA into phosphatidic acid (1,2-diacyl-sn-glycerol 3-phosphate) by esterifying an acyl-group to the sn-2 position of the glycerol backbone. Next, magnesium-dependent phosphatidate phosphatase catalyzes the conversion of phosphatidic acid into diacylglycerol. Last, the enzyme diacylglycerol O-acyltransferase synthesizes triacylglycerol from diacylglycerol and a fatty acyl-CoA.

## Proteins
Glycerol-3-phosphate dehydrogenase [NAD(+)], cytoplasmic (Gpd1, Q5I0F4)

## Metabolites
Coenzyme A; DG(20:0/20:4(8Z,11Z,14Z,17Z)/0:0); Dihydroxyacetone phosphate; Eicosanoyl-CoA; Eicosatetraenoyl-CoA; Glycerol 3-phosphate; Hydrogen Ion; LysoPA(20:0/0:0); Myristoleoyl-CoA; NAD; NADH; PA(20:0/20:4(8Z,11Z,14Z,17Z)); Phosphate; TG(20:0/20:4(8Z,11Z,14Z,17Z)/14:1(9Z)); Water

## Reactions among these elements
1. Dihydroxyacetone phosphate + NADH => Glycerol 3-phosphate + NAD; catalysed by Glycerol-3-phosphate dehydrogenase [NAD(+)], cytoplasmic
2. Eicosanoyl-CoA + Glycerol 3-phosphate => Coenzyme A + LysoPA(20:0/0:0); catalysed by Glycerol-3-phosphate acyltransferase (Gpat2)
3. LysoPA(20:0/0:0) + Eicosatetraenoyl-CoA => Coenzyme A + PA(20:0/20:4(8Z,11Z,14Z,17Z)); catalysed by 1-Acyl-sn-glycerol-3-phosphate acyltransferase
4. PA(20:0/20:4(8Z,11Z,14Z,17Z)) + Water => DG(20:0/20:4(8Z,11Z,14Z,17Z)/0:0) + Phosphate; catalysed by Phosphatidate phosphatase
5. DG(20:0/20:4(8Z,11Z,14Z,17Z)/0:0) + Myristoleoyl-CoA => TG(20:0/20:4(8Z,11Z,14Z,17Z)/14:1(9Z)) + Coenzyme A; catalysed by Diacylglycerol O-acyltransferase

## References
PMID 15057822, PMID 22673903